Gut microbiome atlas model msp_0963c: Folate biosynthesis
Organism: Campylobacter hominis (metagenomic species pangenome msp_0963c)
15 reactions.
The model file names no subsystems; reactions are grouped by the subsystem or pathway that their identifiers have in BiGG, VMH, KEGG or MetaCyc, so a group may be only a fragment of its pathway.

1. GTP 7,8-8,9-dihydrolase, EC 3.5.4.16
   H2O + GTP => Formamidopyrimidine nucleoside triphosphate  (cytosol)

2. Formamidopyrimidine nucleoside triphosphate 7,8-8,9-dihydrolase, EC 3.5.4.16
   H2O + Formamidopyrimidine nucleoside triphosphate <=> Formate + H+ + 2,5-Diaminopyrimidine nucleoside triphosphate  (cytosol)

3. GTP 7,8-8,9-dihydrolase, EC 3.5.4.16, 6.-.-.-
   2,5-Diaminopyrimidine nucleoside triphosphate <=> 2,5-Diamino-6-(5'-triphosphoryl-3',4'-trihydroxy-2'-oxopentyl)- amino-4-oxopyrimidine  (cytosol)

4. 2-Amino-4-hydroxy-6-(erythro-1,2,3-trihydroxypropyl), EC 3.5.4.16
   2,5-Diamino-6-(5'-triphosphoryl-3',4'-trihydroxy-2'-oxopentyl)- amino-4-oxopyrimidine => H2O + 7,8-Dihydroneopterin 3'-triphosphate  (cytosol)

5. 2-Amino-4-hydroxy-6-(erythro-1,2,3-trihydroxypropyl), EC 4.2.3.12
   7,8-Dihydroneopterin 3'-triphosphate <=> H+ + Triphosphate + 6-Pyruvoyltetrahydropterin  (cytosol)

6. 2-Amino-4-hydroxy-6-(erythro-1,2,3-trihydroxypropyl), EC 3.1.3.1
   3 H2O + 7,8-Dihydroneopterin 3'-triphosphate => 3 Phosphate + 3 H+ + Dihydroneopterin  (cytosol)

7. 2-Amino-4-hydroxy-6-(D-erythro-1,2,3-trihydroxypropyl)-7,8-, EC 4.1.2.25
   Dihydroneopterin <=> Glycolaldehyde + 6-hydroxymethyl dihydropterin  (cytosol)

8. 2-Amino-4-hydroxy-6-hydroxymethyl-7,8-dihydropteridine:4-, EC 2.5.1.15
   ABEE + 6-hydroxymethyl dihydropterin => H2O + Dihydropteroate  (cytosol)

9. 7,8-dihydropteroate:L-glutamate ligase (ADP-forming), EC 6.3.2.12, 6.3.2.17
   ATP + L-Glutamate + Dihydropteroate => ADP + Phosphate + H+ + Dihydrofolate  (cytosol)

10. ATP:2-amino-4-hydroxy-6-hydroxymethyl-7,8-dihydropteridine, EC 2.7.6.3
   ATP + 6-hydroxymethyl dihydropterin => AMP + 2-Amino-4-hydroxy-6-hydroxymethyl-7-8-dihydropteridinediphosphate  (cytosol)

11. 2-Amino-4-hydroxy-6-hydroxymethyl-7,8-dihydropteridine-, EC 2.5.1.15
   ABEE + 2-Amino-4-hydroxy-6-hydroxymethyl-7-8-dihydropteridinediphosphate => PPi + Dihydropteroate  (cytosol)

12. Tetrahydrofolate:L-glutamate gamma-ligase (ADP-forming), EC 6.3.2.17
   ATP + L-Glutamate + Tetrahydrofolate => ADP + Phosphate + H+ + THF-L-glutamate  (cytosol)

13. NADH:6,7-dihydropteridine oxidoreductase, EC 1.5.1.34
   NADH + H+ + Dihydrobiopterin => NAD + Tetrahydrobiopterin  (cytosol)

14. NADPH:6,7-dihydropteridine oxidoreductase, EC 1.5.1.34
   NADPH + H+ + Dihydrobiopterin => NADP + Tetrahydrobiopterin  (cytosol)

15. 4-amino-4-deoxychorismate pyruvate-lyase, EC 4.1.3.38
   ADC => Pyruvate + H+ + ABEE  (cytosol)